Terpenoid backbone biosynthesis in Latilactobacillus curvatus
Subsystem of Latilactobacillus_curvatus_ELA204096_testmultiplegenomes (TheMEMOLab/SalmonMicrobialGenomeAtlas_SMGA), a genome-scale metabolic model of Latilactobacillus curvatus. It holds 10 reactions and 9 genes.
The model file names no subsystems; reactions are grouped by the subsystem or pathway that their identifiers have in BiGG, VMH, KEGG or MetaCyc, so a group may be only a fragment of its pathway.

1. Mevalonate NADP plus oxidoreductase CoA acylating (R_rxn01501), EC 1.1.1.34
   2 H+ + 2 NADPH + Hydroxymethylglutaryl CoA -> 2 NADP+ + CoA + mev_R  (cytosol)
   Genes: Latilactobacillus_curvatus_ELA204096__testmultiplegenomes.RAST.CDS.57

2. ATP R mevalonate 5 phosphotransferase (R_rxn01607), EC 2.7.1.36
   ATP + mev_R -> ADP + H+ + R 5 Phosphomevalonate  (cytosol)
   Genes: Latilactobacillus_curvatus_ELA204096__testmultiplegenomes.RAST.CDS.1525

3. ATP R 5 phosphomevalonate phosphotransferase (R_rxn02322), EC 2.7.4.2
   ATP + H+ + R 5 Phosphomevalonate -> ADP + R 5 Diphosphomevalonate  (cytosol)
   Genes: Latilactobacillus_curvatus_ELA204096__testmultiplegenomes.RAST.CDS.1527

4. ATP R 5 diphosphomevalonate carboxy lyase adding ATP isopentenyl diphosphate forming (R_rxn00829), EC 4.1.1.33
   ATP + R 5 Diphosphomevalonate -> ADP + Phosphate + CO2 + Isopentenyl diphosphate  (cytosol)
   Genes: Latilactobacillus_curvatus_ELA204096__testmultiplegenomes.RAST.CDS.1526

5. Isopentenyl diphosphate delta3 delta2 isomerase (R_rxn00830), EC 5.3.3.2
   Isopentenyl diphosphate <-> Dimethylallyl diphosphate  (cytosol)
   Genes: Latilactobacillus_curvatus_ELA204096__testmultiplegenomes.RAST.CDS.1528

6. GPPSYN RXN (R_rxn01213), EC 2.5.1.1
   Isopentenyl diphosphate + Dimethylallyl diphosphate -> H+ + Diphosphate + Geranyl diphosphate  (cytosol)
   Genes: unknown gene

7. Geranyl diphosphate isopentenyl diphosphate geranyltrans transferase (R_rxn01466), EC 2.5.1.10
   Isopentenyl diphosphate + Geranyl diphosphate -> H+ + Diphosphate + Farnesyl diphosphate  (cytosol)
   Genes: Latilactobacillus_curvatus_ELA204096__testmultiplegenomes.RAST.CDS.1489

8. 2E 6E farnesyl diphosphate isopentenyl diphosphate farnesyltranstransferase adding 4 isopentenyl units (R_rxn16108), EC 2.5.1.30
   4 Isopentenyl diphosphate + Farnesyl diphosphate -> 4 H+ + 4 Diphosphate + All-trans-Heptaprenyl diphosphate  (cytosol)
   Genes: Latilactobacillus_curvatus_ELA204096__testmultiplegenomes.RAST.CDS.652 or Latilactobacillus_curvatus_ELA204096__testmultiplegenomes.RAST.CDS.653

9. 2E 6E farnesyl diphosphate isopentenyl diphosphate cistransferase adding 8 isopentenyl units (R_rxn04308), EC 2.5.1.31
   7 Isopentenyl diphosphate + Trans,trans,cis-Geranylgeranyl diphosphate -> 7 H+ + 7 Diphosphate + Undecaprenyl diphosphate  (cytosol)
   Genes: unknown gene

10. ATP 4 Cytidine 5 diphospho 2 C methyl D erythritol 2 phosphotransferase (R_rxn03908), EC 2.7.1.148
   ATP + 4-(cytidine 5'-diphospho)-2-C-methyl-D-erythritol -> ADP + H+ + 2-phospho-4-(cytidine 5'-diphospho)-2-C-methyl-D-erythritol  (cytosol)
   Genes: Latilactobacillus_curvatus_ELA204096__testmultiplegenomes.RAST.CDS.593